Pathway: Lysine degradation - Alteromonas mediterranea UM4b
KEGG pathway amad00310
Organism: Alteromonas mediterranea UM4b (Prokaryotes > Bacteria > other Gammaproteobacteria > Alteromonas)
Derived from the reference map by orthology, which does not show that the pathway is active here.
Class: Metabolism > Amino acid metabolism

## Reactions
5-Oxopentanoate <=> Glutarate. 5-Oxopentanoate + NAD+ + H2O <=> Glutarate + NADH + H+ (R02401, EC 1.2.1.20). Catalysed by succinate-semialdehyde dehydrogenase / glutarate-semialdehyde dehydrogenase: I636_18735.
Crotonoyl-CoA => (S)-3-Hydroxybutanoyl-CoA. (S)-3-Hydroxybutanoyl-CoA <=> Crotonoyl-CoA + H2O (R03026, EC 4.2.1.17). Catalysed by 3-hydroxyacyl-CoA dehydrogenase / enoyl-CoA hydratase / 3-hydroxybutyryl-CoA epimerase: fadJ (I636_06750); 3-hydroxyacyl-CoA dehydrogenase / enoyl-CoA hydratase / 3-hydroxybutyryl-CoA epimerase / enoyl-CoA isomerase: fadB (I636_02925).
(S)-3-Hydroxybutanoyl-CoA <=> Acetoacetyl-CoA. (S)-3-Hydroxybutanoyl-CoA + NAD+ <=> Acetoacetyl-CoA + NADH + H+ (R01975, EC 1.1.1.35). Catalysed by 3-hydroxyacyl-CoA dehydrogenase / enoyl-CoA hydratase / 3-hydroxybutyryl-CoA epimerase: fadJ; 3-hydroxyacyl-CoA dehydrogenase / enoyl-CoA hydratase / 3-hydroxybutyryl-CoA epimerase / enoyl-CoA isomerase: fadB.
Acetoacetyl-CoA => Acetyl-CoA. 2 Acetyl-CoA <=> CoA + Acetoacetyl-CoA (R00238, EC 2.3.1.9). Catalysed by acetyl-CoA C-acetyltransferase: I636_08570.
L-Lysine <=> D-Lysine (R00460, EC 5.1.1.10). Catalysed by amino-acid racemase: I636_19005.
[Dihydrolipoyllysine-residue succinyltransferase] S-glutaryldihydrolipoyllysine => Glutaryl-CoA. Glutaryl-CoA + Enzyme N6-(dihydrolipoyl)lysine <=> CoA + [Dihydrolipoyllysine-residue succinyltransferase] S-glutaryldihydrolipoyllysine (R02571, EC 2.3.1.61). Catalysed by 2-oxoglutarate dehydrogenase E2 component (dihydrolipoamide succinyltransferase): I636_09905.
Enzyme N6-(dihydrolipoyl)lysine => Enzyme N6-(lipoyl)lysine. Enzyme N6-(dihydrolipoyl)lysine + NAD+ <=> Enzyme N6-(lipoyl)lysine + NADH + H+ (R07618, EC 1.8.1.4). Catalysed by dihydrolipoyl dehydrogenase: I636_06025, I636_14395.
D-Lysine <=> 6-Amino-2-oxohexanoate. D-Lysine + 2-Oxo acid <=> 6-Amino-2-oxohexanoate + D-Amino acid (R02851, EC 2.6.1.21). Catalysed by D-alanine transaminase: I636_11170.
4-Trimethylammoniobutanal => 4-Trimethylammoniobutanoate. 4-Trimethylammoniobutanal + NAD+ + H2O <=> 4-Trimethylammoniobutanoate + NADH + H+ (R03283, EC 1.2.1.3). Catalysed by aldehyde dehydrogenase (NAD+): I636_02690.
